Pantothenate and CoA Biosynthesis (SMP0690247)

Organism: Bacillus subtilis
Category: Metabolite Pathway / Metabolic
Propagated by homology from SMP0000848

Summary:
The CoA biosynthesis requires compounds from two other pathways: aspartate metabolism and valine biosynthesis. It requires a Beta-Alanine and R-pantoate. The compound (R)-pantoate is generated in two reactions, as shown by the interaction of alpha-ketoisovaleric acid, 5,10 methylene-THF and water through a 3-methyl-2-oxobutanoate hydroxymethyltransferase resulting in a tetrahydrofolic acid and a 2-dehydropantoate. 2-dehydropantoate interacts with hydrogen through a NADPH driven acetohydroxy acid isomeroreductase resulting in the release of NADP and R-pantoate. On the other hand L-aspartic acid interacts with a hydrogen ion and gets decarboxylated through an Aspartate 1- decarboxylase resulting in a carbon dioxide and a Beta-alanine. Beta-alanine and R-pantoate interact with an ATP driven pantothenate synthetase resulting in pyrophosphate, AMP, hydrogen ion and pantothenic acid. Pantothenic acid is phosphorylated through a ATP-driven pantothenate kinase resulting in a ADP, a hydrogen ion and D-4'-Phosphopantothenate. The latter interacts with a CTP and a L-cysteine resulting in a fused 4'phosphopantothenoylcysteine decarboxylase and phosphopantothenoylcysteine synthetase resulting in a hydrogen ion, a pyrophosphate, a CMP and 4-phosphopantothenoylcysteine. The latter compound interacts with a hydrogen ion through a fused 4'-phosphopantothenoylcysteine decarboxylase and phosphopantothenoylcysteine synthetase resulting in the release of carbon dioxide and 4-phosphopantetheine. 4-phosphopantetheine reacts with ATP, hydrogen ion and an phosphopantetheine adenylyltransferase resulting in a release of pyrophosphate, and dephospho-CoA. Dephospho-CoA reacts with an ATP driven dephospho-CoA kinase resulting in a ADP , a hydrogen ion and a Coenzyme A. Dephospho-CoA also reacts with 2-(5''-triphosphoribosyl)-3'-dephosphocoenzyme-A synthase (citG) to form both adenine and 2'-(5-Triphosphoribosyl)-3'-dephospho-CoA. In this pathway, all enzymes are essential for the cell growth. Biosynthetic pathway for producing CoA is same for most organisms (with exception of differences in the functionality of involved enzymes). In plants, every step is catalyzed by monofunctional enzymes instead of biofunctional enzymes.